Metabolic pathways - Helicobacter apodemus (part 2 of 3)
KEGG pathway had01100
Organism: Helicobacter apodemus (Prokaryotes > Bacteria > Campylobacterota > Helicobacter)
Derived from the reference map by orthology, which does not show that the pathway is active here.
Only part of this genome's gene assignments is listed here.

UDP-ManNAc3NAcA biosynthesis, UDP-GlcNAc => UDP-ManNAc3NAcA (module M01035, partly present):
Step 1: UDP-N-acetyl-alpha-D-glucosamine <=> UDP-N-acetyl-2-amino-2-deoxy-D-glucuronate. UDP-N-acetyl-alpha-D-glucosamine + 2 NAD+ + H2O <=> UDP-N-acetyl-2-amino-2-deoxy-D-glucuronate + 2 NADH + 2 H+ (R00421, EC 1.1.1.136). Catalysed by UDP-N-acetyl-D-glucosamine/UDP-N-acetyl-D-galactosamine dehydrogenase: CDV25_06175.
Step 2: UDP-N-acetyl-2-amino-2-deoxy-D-glucuronate <=> UDP-2-acetamido-2-deoxy-alpha-D-ribo-hex-3-uluronate. UDP-N-acetyl-2-amino-2-deoxy-D-glucuronate + NAD+ <=> UDP-2-acetamido-2-deoxy-alpha-D-ribo-hex-3-uluronate + NADH + H+ (R10140, EC 1.1.1.335). Catalysed by UDP-N-acetyl-2-amino-2-deoxyglucuronate dehydrogenase: CDV25_01305; UDP-N-acetyl-2-amino-2-deoxyglucuronate dehydrogenase: CDV25_01335.
Step 3: UDP-2-acetamido-2-deoxy-alpha-D-ribo-hex-3-uluronate <=> UDP-2-acetamido-3-amino-2,3-dideoxy-alpha-D-glucuronate. UDP-2-acetamido-2-deoxy-alpha-D-ribo-hex-3-uluronate + L-Glutamate <=> UDP-2-acetamido-3-amino-2,3-dideoxy-alpha-D-glucuronate + 2-Oxoglutarate (R10141, EC 2.6.1.98). Catalysed by UDP-2-acetamido-2-deoxy-ribo-hexuluronate aminotransferase: CDV25_01315.
Step 4: UDP-2-acetamido-3-amino-2,3-dideoxy-alpha-D-glucuronate <=> UDP-2,3-diacetamido-2,3-dideoxy-alpha-D-glucuronate. Acetyl-CoA + UDP-2-acetamido-3-amino-2,3-dideoxy-alpha-D-glucuronate <=> CoA + UDP-2,3-diacetamido-2,3-dideoxy-alpha-D-glucuronate (R10100, EC 2.3.1.201). Catalysed by UDP-2-acetamido-3-amino-2,3-dideoxy-glucuronate N-acetyltransferase: CDV25_01310, CDV25_08050.
Step 5: UDP-2,3-diacetamido-2,3-dideoxy-alpha-D-glucuronate <=> UDP-2,3-diacetamido-2,3-dideoxy-alpha-D-mannuronate. Reaction R09600.

Ornithine-ammonia cycle (module M00978, partly present):
Step 1: Ammonia <=> L-Glutamine. ATP + L-Glutamate + Ammonia <=> ADP + Orthophosphate + L-Glutamine (R00253, EC 6.3.1.2). Catalysed by glutamine synthetase: glnA (CDV25_04210).
Step 2: L-Glutamine <=> Carbamoyl phosphate. 2 ATP + L-Glutamine + HCO3- + H2O <=> 2 ADP + Orthophosphate + L-Glutamate + Carbamoyl phosphate (R00575, EC 6.3.5.5). Catalysed by carbamoyl-phosphate synthase large subunit: carB (CDV25_00800).
Step 3: Carbamoyl phosphate <=> L-Citrulline. Carbamoyl phosphate + L-Ornithine <=> Orthophosphate + L-Citrulline (R01398, EC 2.1.3.3). Catalysed by ornithine carbamoyltransferase: argF (CDV25_04655).
Step 4: L-Citrulline <=> N-(L-Arginino)succinate. Reaction R01954.
Step 5: N-(L-Arginino)succinate <=> L-Arginine. N-(L-Arginino)succinate <=> Fumarate + L-Arginine (R01086, EC 4.3.2.1). Catalysed by argininosuccinate lyase: argH (CDV25_04190).
Step 6: L-Arginine <=> CO2 + Ammonia. Reaction R13308.

GDP-D-Rha4N biosynthesis, Fru-6P => GDP-D-Rha4N (module M01006, partly present):
Step 1: D-Fructose 6-phosphate <=> D-Mannose 6-phosphate. Reaction R00772.
Step 2: D-Mannose 6-phosphate <=> D-Mannose 1-phosphate (R01818, EC 5.4.2.8). Catalysed by phosphomannomutase / phosphoglucomutase: CDV25_01040.
Step 3: D-Mannose 1-phosphate <=> GDP-mannose. GTP + D-Mannose 1-phosphate <=> Diphosphate + GDP-mannose (R00885, EC 2.7.7.13). Catalysed by mannose-1-phosphate guanylyltransferase: CDV25_00540.
Step 4: GDP-mannose <=> GDP-4-dehydro-6-deoxy-D-mannose. Reaction R00888 (gmd), as in step 1 of module M01016.
Step 5: GDP-4-dehydro-6-deoxy-D-mannose <=> GDP-4-amino-4,6-dideoxy-alpha-D-mannose. GDP-4-amino-4,6-dideoxy-alpha-D-mannose + 2-Oxoglutarate <=> GDP-4-dehydro-6-deoxy-D-mannose + L-Glutamate (R10460, EC 2.6.1.102). Catalysed by perosamine synthetase: CDV25_00590, CDV25_01125.

Pantothenate biosynthesis, valine/L-aspartate => pantothenate (module M00119, partly present):
Step 1: L-Valine <=> 3-Methyl-2-oxobutanoic acid. L-Valine + 2-Oxoglutarate <=> 3-Methyl-2-oxobutanoic acid + L-Glutamate (R01214, EC 2.6.1.42). Catalysed by branched-chain amino acid aminotransferase: CDV25_09770.
Step 2: 3-Methyl-2-oxobutanoic acid <=> 2-Dehydropantoate. 5,10-Methylenetetrahydrofolate + 3-Methyl-2-oxobutanoic acid + H2O <=> Tetrahydrofolate + 2-Dehydropantoate (R01226, EC 2.1.2.11). Catalysed by 3-methyl-2-oxobutanoate hydroxymethyltransferase: panB (CDV25_08570).
Step 3: 2-Dehydropantoate <=> (R)-Pantoate. Reaction R02472.
Step 4: New starting compound: L-Aspartate <=> beta-Alanine. Reaction R00489.
Step 5: (R)-Pantoate + beta-Alanine <=> Pantothenate. ATP + (R)-Pantoate + beta-Alanine <=> AMP + Diphosphate + Pantothenate (R02473, EC 6.3.2.1). Catalysed by pantoate--beta-alanine ligase: CDV25_06375.

Isoleucine biosynthesis, pyruvate => 2-oxobutanoate (module M00535, partly present):
Step 1: Pyruvate <=> (R)-2-Methylmalate. Reaction R07399.
Step 2: (R)-2-Methylmalate <=> 2-Methylmaleate. (R)-2-Methylmalate <=> 2-Methylmaleate + H2O (R03896, EC 4.2.1.35). Catalysed by 3-isopropylmalate/(R)-2-methylmalate dehydratase large subunit: leuC; 3-isopropylmalate/(R)-2-methylmalate dehydratase small subunit: CDV25_05975.
Step 3: 2-Methylmaleate <=> D-erythro-3-Methylmalate. 2-Methylmaleate + H2O <=> D-erythro-3-Methylmalate (R03898, EC 4.2.1.35). Catalysed by 3-isopropylmalate/(R)-2-methylmalate dehydratase large subunit: leuC; 3-isopropylmalate/(R)-2-methylmalate dehydratase small subunit: CDV25_05975.
Step 4: D-erythro-3-Methylmalate <=> 2-Oxobutanoate. 2-Oxobutanoate + CO2 + NADH + H+ <=> D-erythro-3-Methylmalate + NAD+ (R00994, EC 1.1.1.85). Catalysed by 3-isopropylmalate dehydrogenase: leuB.

dTDP-L-Rha biosynthesis, Glc-1P => dTDP-L-Rha (module M00793, partly present):
Step 1: D-Glucose 1-phosphate <=> dTDP-glucose. dTTP + D-Glucose 1-phosphate <=> Diphosphate + dTDP-glucose (R02328, EC 2.7.7.24). Catalysed by glucose-1-phosphate thymidylyltransferase: rfbA (CDV25_08025).
Step 2: dTDP-glucose <=> dTDP-4-oxo-6-deoxy-D-glucose. dTDP-glucose <=> dTDP-4-oxo-6-deoxy-D-glucose + H2O (R06513, EC 4.2.1.46). Catalysed by dTDP-glucose 4,6-dehydratase: rfbB (CDV25_08030).
Step 3: dTDP-4-oxo-6-deoxy-D-glucose <=> dTDP-4-dehydro-beta-L-rhamnose (R06514, EC 5.1.3.13). Catalysed by dTDP-4-dehydrorhamnose 3,5-epimerase: CDV25_00570.
Step 4: dTDP-4-dehydro-beta-L-rhamnose <=> dTDP-L-rhamnose. Reaction R02777.

Serine biosynthesis, glycerate-3P => serine (module M00020, partly present):
Step 1: 3-Phospho-D-glycerate <=> 3-Phosphonooxypyruvate. 3-Phospho-D-glycerate + NAD+ <=> 3-Phosphonooxypyruvate + NADH + H+ (R01513, EC 1.1.1.95). Catalysed by D-3-phosphoglycerate dehydrogenase / 2-oxoglutarate reductase: CDV25_08280.
Step 2: 3-Phosphonooxypyruvate <=> O-Phospho-L-serine. Reaction R04173.
Step 3: O-Phospho-L-serine <=> L-Serine. O-Phospho-L-serine + H2O <=> L-Serine + Orthophosphate (R00582, EC 3.1.3.3). Catalysed by phosphoserine phosphatase: serB (CDV25_02180).

Methionine degradation (module M00035, partly present):
Step 1: L-Methionine <=> S-Adenosyl-L-methionine. Orthophosphate + Diphosphate + S-Adenosyl-L-methionine <=> ATP + L-Methionine + H2O (R00177, EC 2.5.1.6). Catalysed by S-adenosylmethionine synthetase: CDV25_05595.
Step 2: S-Adenosyl-L-methionine <=> S-Adenosyl-L-homocysteine. S-Adenosyl-L-methionine + DNA cytosine <=> S-Adenosyl-L-homocysteine + 5-Methylcytosine in DNA (R04858, EC 2.1.1.37). Catalysed by DNA (cytosine-5)-methyltransferase 1: CDV25_04500, CDV25_09115.
Step 3: S-Adenosyl-L-homocysteine <=> L-Homocysteine. Reaction R00192.
Step 4: L-Serine + L-Homocysteine <=> L-Cystathionine. Reaction R01290.

Polyamine biosynthesis, arginine => agmatine => putrescine => spermidine (module M00133, partly present):
Step 1: L-Arginine <=> Agmatine. L-Arginine <=> Agmatine + CO2 (R00566, EC 4.1.1.19). Catalysed by arginine decarboxylase: speA (CDV25_03420).
Step 2: Agmatine <=> Putrescine. Reaction R01157.
Step 3: New starting compound: S-Adenosyl-L-methionine <=> S-Adenosylmethioninamine. Reaction R00178.
Step 4: S-Adenosylmethioninamine + Putrescine <=> Spermidine. S-Adenosylmethioninamine + Putrescine <=> 5'-Methylthioadenosine + Spermidine (R01920, EC 2.5.1.16). Catalysed by spermidine synthase: CDV25_09600.

Guanine ribonucleotide degradation, GMP => Urate (module M00959, partly present):
Step 1: GMP <=> Guanosine. GMP + H2O <=> Guanosine + Orthophosphate (R01227, EC 3.1.3.5). Catalysed by 5'/3'-nucleotidase: CDV25_00060.
Step 2: Guanosine <=> Guanine. Guanosine + Orthophosphate <=> Guanine + alpha-D-Ribose 1-phosphate (R02147, EC 2.4.2.1). Catalysed by purine-nucleoside/S-methyl-5'-thioadenosine phosphorylase / adenosine deaminase: CDV25_08970.
Step 3: Guanine <=> Xanthine. Reaction R01676.
Step 4: Xanthine <=> Urate. Reaction R02103 or R02107.

Further reactions:
(3R)-3-Hydroxybutanoyl-[acyl-carrier protein] <=> But-2-enoyl-[acyl-carrier protein]. (3R)-3-Hydroxybutanoyl-[acyl-carrier protein] <=> But-2-enoyl-[acyl-carrier protein] + H2O (R04428, EC 4.2.1.59). Catalysed by 3-hydroxyacyl-[acyl-carrier-protein] dehydratase: fabZ (CDV25_05155).
(3R)-3-Hydroxyhexanoyl-[acyl-carrier protein] <=> trans-Hex-2-enoyl-[acp]. (3R)-3-Hydroxyhexanoyl-[acyl-carrier protein] <=> trans-Hex-2-enoyl-[acp] + H2O (R04954, EC 4.2.1.59). Catalysed by 3-hydroxyacyl-[acyl-carrier-protein] dehydratase: fabZ.
(3R)-3-Hydroxyoctanoyl-[acyl-carrier protein] <=> trans-Oct-2-enoyl-[acp]. (3R)-3-Hydroxyoctanoyl-[acyl-carrier protein] <=> trans-Oct-2-enoyl-[acp] + H2O (R04537, EC 4.2.1.59). Catalysed by 3-hydroxyacyl-[acyl-carrier-protein] dehydratase: fabZ.
(3R)-3-Hydroxydecanoyl-[acyl-carrier protein] <=> trans-Dec-2-enoyl-[acp]. (3R)-3-Hydroxydecanoyl-[acyl-carrier protein] <=> trans-Dec-2-enoyl-[acp] + H2O (R04535, EC 4.2.1.59). Catalysed by 3-hydroxyacyl-[acyl-carrier-protein] dehydratase: fabZ.
(3R)-3-Hydroxydodecanoyl-[acyl-carrier protein] <=> trans-Dodec-2-enoyl-[acp]. (3R)-3-Hydroxydodecanoyl-[acyl-carrier protein] <=> trans-Dodec-2-enoyl-[acp] + H2O (R04965, EC 4.2.1.59). Catalysed by 3-hydroxyacyl-[acyl-carrier-protein] dehydratase: fabZ.
(3R)-3-Hydroxytetradecanoyl-[acyl-carrier protein] <=> trans-Tetradec-2-enoyl-[acp]. (3R)-3-Hydroxytetradecanoyl-[acyl-carrier protein] <=> trans-Tetradec-2-enoyl-[acp] + H2O (R04568, EC 4.2.1.59). Catalysed by 3-hydroxyacyl-[acyl-carrier-protein] dehydratase: fabZ.
(3R)-3-Hydroxypalmitoyl-[acyl-carrier protein] <=> trans-Hexadec-2-enoyl-[acp]. (3R)-3-Hydroxypalmitoyl-[acyl-carrier protein] <=> trans-Hexadec-2-enoyl-[acp] + H2O (R04544, EC 4.2.1.59). Catalysed by 3-hydroxyacyl-[acyl-carrier-protein] dehydratase: fabZ.
3-Oxohexanoyl-CoA <=> Butanoyl-CoA + Acetyl-CoA. Acetyl-CoA + Butanoyl-CoA <=> CoA + 3-Oxohexanoyl-CoA (R01177, EC 2.3.1.9). Catalysed by acetyl-CoA C-acetyltransferase: CDV25_09475.
Acetoacetyl-CoA <=> Acetyl-CoA. 2 Acetyl-CoA <=> CoA + Acetoacetyl-CoA (R00238, EC 2.3.1.9). Catalysed by acetyl-CoA C-acetyltransferase: CDV25_09475.
Acetyl-CoA <=> Malonyl-CoA. ATP + Acetyl-CoA + HCO3- <=> ADP + Orthophosphate + Malonyl-CoA (R00742, EC 6.4.1.2). Catalysed by acetyl-CoA carboxylase, biotin carboxylase subunit: accC (CDV25_07640); acetyl-CoA carboxylase carboxyl transferase subunit alpha: accA (CDV25_03375); acetyl-CoA carboxylase carboxyl transferase subunit beta: accD (CDV25_08775); acetyl-CoA carboxylase biotin carboxyl carrier protein: accB (CDV25_07645).
GTP <=> Formamidopyrimidine nucleoside triphosphate. GTP + H2O <=> Formamidopyrimidine nucleoside triphosphate (R00428, EC 3.5.4.16). Catalysed by GTP cyclohydrolase IA: folE (CDV25_02945); GTP cyclohydrolase I: CDV25_09750.
Formamidopyrimidine nucleoside triphosphate <=> 2,5-Diaminopyrimidine nucleoside triphosphate. Formamidopyrimidine nucleoside triphosphate + H2O <=> 2,5-Diaminopyrimidine nucleoside triphosphate + Formate (R05046, EC 3.5.4.16). Catalysed by GTP cyclohydrolase IA: folE; GTP cyclohydrolase I: CDV25_09750.
2,5-Diaminopyrimidine nucleoside triphosphate <=> 2,5-Diamino-6-(5'-triphosphoryl-3',4'-trihydroxy-2'-oxopentyl)-amino-4-oxopyrimidine (R05048, EC 3.5.4.16). Catalysed by GTP cyclohydrolase IA: folE; GTP cyclohydrolase I: CDV25_09750.
2,5-Diamino-6-(5'-triphosphoryl-3',4'-trihydroxy-2'-oxopentyl)-amino-4-oxopyrimidine <=> 7,8-Dihydroneopterin 3'-triphosphate. 7,8-Dihydroneopterin 3'-triphosphate + H2O <=> 2,5-Diamino-6-(5'-triphosphoryl-3',4'-trihydroxy-2'-oxopentyl)-amino-4-oxopyrimidine (R04639, EC 3.5.4.16). Catalysed by GTP cyclohydrolase IA: folE; GTP cyclohydrolase I: CDV25_09750.
7,8-Dihydroneopterin <=> 6-(Hydroxymethyl)-7,8-dihydropterin. 7,8-Dihydroneopterin <=> Glycolaldehyde + 6-(Hydroxymethyl)-7,8-dihydropterin (R03504, EC 4.1.2.25). Catalysed by 7,8-dihydroneopterin aldolase/epimerase/oxygenase: CDV25_06675.
6-(Hydroxymethyl)-7,8-dihydropterin <=> 6-Hydroxymethyl-7,8-dihydropterin diphosphate. ATP + 6-(Hydroxymethyl)-7,8-dihydropterin <=> AMP + 6-Hydroxymethyl-7,8-dihydropterin diphosphate (R03503, EC 2.7.6.3). Catalysed by 2-amino-4-hydroxy-6-hydroxymethyldihydropteridine diphosphokinase: folK (CDV25_05245).
6-(Hydroxymethyl)-7,8-dihydropterin <=> Dihydropteroate. 6-(Hydroxymethyl)-7,8-dihydropterin + 4-Aminobenzoate <=> Dihydropteroate + H2O (R03066, EC 2.5.1.15). Catalysed by dihydropteroate synthase: folP (CDV25_01965).
6-Hydroxymethyl-7,8-dihydropterin diphosphate <=> Dihydropteroate. 6-Hydroxymethyl-7,8-dihydropterin diphosphate + 4-Aminobenzoate <=> Diphosphate + Dihydropteroate (R03067, EC 2.5.1.15). Catalysed by dihydropteroate synthase: folP.
5'-Methylthioadenosine <=> 5-Methylthio-D-ribose. 5'-Methylthioadenosine + H2O <=> Adenine + 5-Methylthio-D-ribose (R01401, EC 3.2.2.9). Catalysed by adenosylhomocysteine/aminodeoxyfutalosine nucleosidase: CDV25_07535.
5'-Methylthioadenosine <=> S-Methyl-5-thio-D-ribose 1-phosphate. 5'-Methylthioadenosine + Orthophosphate <=> Adenine + S-Methyl-5-thio-D-ribose 1-phosphate (R01402, EC 2.4.2.28). Catalysed by purine-nucleoside/S-methyl-5'-thioadenosine phosphorylase / adenosine deaminase: CDV25_08970.
5'-Phosphoribosylglycinamide <=> 5'-Phosphoribosyl-N-formylglycinamide. 10-Formyltetrahydrofolate + 5'-Phosphoribosylglycinamide <=> Tetrahydrofolate + 5'-Phosphoribosyl-N-formylglycinamide (R04325, EC 2.1.2.2). Catalysed by phosphoribosylglycinamide formyltransferase 1: CDV25_01170.
5-Carboxyamino-1-(5-phospho-D-ribosyl)imidazole <=> 1-(5-Phospho-D-ribosyl)-5-amino-4-imidazolecarboxylate (R07405, EC 5.4.99.18). Catalysed by 5-(carboxyamino)imidazole ribonucleotide mutase: purE (CDV25_08875).
1-(5-Phospho-D-ribosyl)-5-amino-4-imidazolecarboxylate <=> 1-(5'-Phosphoribosyl)-5-amino-4-(N-succinocarboxamide)-imidazole. ATP + 1-(5-Phospho-D-ribosyl)-5-amino-4-imidazolecarboxylate + L-Aspartate <=> ADP + Orthophosphate + 1-(5'-Phosphoribosyl)-5-amino-4-(N-succinocarboxamide)-imidazole (R04591, EC 6.3.2.6). Catalysed by phosphoribosylaminoimidazole-succinocarboxamide synthase: CDV25_00480.
1-(5'-Phosphoribosyl)-5-amino-4-(N-succinocarboxamide)-imidazole <=> 1-(5'-Phosphoribosyl)-5-amino-4-imidazolecarboxamide. 1-(5'-Phosphoribosyl)-5-amino-4-(N-succinocarboxamide)-imidazole <=> Fumarate + 1-(5'-Phosphoribosyl)-5-amino-4-imidazolecarboxamide (R04559, EC 4.3.2.2). Catalysed by adenylosuccinate lyase: CDV25_06715.
1-(5'-Phosphoribosyl)-5-amino-4-imidazolecarboxamide <=> 1-(5'-Phosphoribosyl)-5-formamido-4-imidazolecarboxamide. 10-Formyltetrahydrofolate + 1-(5'-Phosphoribosyl)-5-amino-4-imidazolecarboxamide <=> Tetrahydrofolate + 1-(5'-Phosphoribosyl)-5-formamido-4-imidazolecarboxamide (R04560, EC 2.1.2.3). Catalysed by phosphoribosylaminoimidazolecarboxamide formyltransferase / IMP cyclohydrolase: CDV25_02155.
1-(5'-Phosphoribosyl)-5-formamido-4-imidazolecarboxamide <=> IMP. IMP + H2O <=> 1-(5'-Phosphoribosyl)-5-formamido-4-imidazolecarboxamide (R01127, EC 3.5.4.10). Catalysed by phosphoribosylaminoimidazolecarboxamide formyltransferase / IMP cyclohydrolase: CDV25_02155.
Pyruvate <=> (S)-2-Acetolactate. (S)-2-Acetolactate + CO2 <=> 2 Pyruvate (R00226, EC 2.2.1.6). Catalysed by acetolactate synthase I/II/III large subunit: ilvB (CDV25_05855).
2-Oxobutanoate <=> (S)-2-Aceto-2-hydroxybutanoate. Pyruvate + 2-Oxobutanoate <=> (S)-2-Aceto-2-hydroxybutanoate + CO2 (R08648, EC 2.2.1.6). Catalysed by acetolactate synthase I/II/III large subunit: ilvB.
(S)-3-Methyl-2-oxopentanoic acid <=> L-Isoleucine. L-Isoleucine + 2-Oxoglutarate <=> (S)-3-Methyl-2-oxopentanoic acid + L-Glutamate (R02199, EC 2.6.1.42). Catalysed by branched-chain amino acid aminotransferase: CDV25_09770.
2-Phospho-D-glycerate <=> Phosphoenolpyruvate. 2-Phospho-D-glycerate <=> Phosphoenolpyruvate + H2O (R00658, EC 4.2.1.11). Catalysed by enolase 1/2/3: eno (CDV25_00465).
5-Oxopentanoate <=> Glutarate. 5-Oxopentanoate + NAD+ + H2O <=> Glutarate + NADH + H+ (R02401, EC 1.2.1.20). Catalysed by succinate-semialdehyde dehydrogenase / glutarate-semialdehyde dehydrogenase: gabD (CDV25_08370).
Glycine <=> L-Serine. 5,10-Methylenetetrahydrofolate + Glycine + H2O <=> Tetrahydrofolate + L-Serine (R00945, EC 2.1.2.1). Catalysed by glycine hydroxymethyltransferase: glyA (CDV25_08940).
UDP-2,3-bis(3-hydroxytetradecanoyl)glucosamine <=> Lipid X. UDP-2,3-bis(3-hydroxytetradecanoyl)glucosamine + H2O <=> UMP + Lipid X (R04549, EC 3.6.1.54). Catalysed by UDP-2,3-diacylglucosamine hydrolase: CDV25_01940.
UDP-2,3-bis(3-hydroxytetradecanoyl)glucosamine + Lipid X <=> Lipid A disaccharide. UDP-2,3-bis(3-hydroxytetradecanoyl)glucosamine + Lipid X <=> UDP + Lipid A disaccharide (R04606, EC 2.4.1.182). Catalysed by lipid-A-disaccharide synthase: lpxB (CDV25_03805).
beta-D-Glucose 6-phosphate <=> D-Glucono-1,5-lactone 6-phosphate. beta-D-Glucose 6-phosphate + NAD+ <=> D-Glucono-1,5-lactone 6-phosphate + NADH + H+ (R10907, EC 1.1.1.363). Catalysed by glucose-6-phosphate 1-dehydrogenase: zwf.
(S)-4-Amino-5-oxopentanoate <=> 5-Aminolevulinate. 5-Aminolevulinate <=> (S)-4-Amino-5-oxopentanoate (R02272, EC 5.4.3.8). Catalysed by glutamate-1-semialdehyde 2,1-aminomutase: hemL (CDV25_03250).
Uroporphyrinogen III <=> Coproporphyrinogen III. Uroporphyrinogen III <=> Coproporphyrinogen III + 4 CO2 (R03197, EC 4.1.1.37). Catalysed by uroporphyrinogen decarboxylase: CDV25_08350.
Coproporphyrinogen III <=> Protoporphyrinogen IX. Coproporphyrinogen III + 2 S-Adenosyl-L-methionine <=> Protoporphyrinogen IX + 2 CO2 + 2 L-Methionine + 2 5'-Deoxyadenosine (R06895, EC 1.3.98.3). Catalysed by oxygen-independent coproporphyrinogen III oxidase: hemN (CDV25_04665).
Glycolate + Oxygen <=> Glyoxylate + Hydrogen peroxide (R00475, EC 1.1.3.15). Catalysed by glycolate dehydrogenase FAD-linked subunit: glcD (CDV25_05160).
3-Hydroxyglutaryl-[acp] methyl ester <=> Enoylglutaryl-[acp] methyl ester. 3-Hydroxyglutaryl-[acp] methyl ester <=> Enoylglutaryl-[acp] methyl ester + H2O (R10117, EC 4.2.1.59). Catalysed by 3-hydroxyacyl-[acyl-carrier-protein] dehydratase: fabZ.
3-Hydroxypimeloyl-[acp] methyl ester <=> Enoylpimeloyl-[acp] methyl ester. 3-Hydroxypimeloyl-[acp] methyl ester <=> Enoylpimeloyl-[acp] methyl ester + H2O (R10121, EC 4.2.1.59). Catalysed by 3-hydroxyacyl-[acyl-carrier-protein] dehydratase: fabZ.
Pimeloyl-[acyl-carrier protein] methyl ester <=> Pimeloyl-[acyl-carrier protein]. Pimeloyl-[acyl-carrier protein] methyl ester + H2O <=> Pimeloyl-[acyl-carrier protein] + Methanol (R09725, EC 3.1.1.85). Catalysed by pimeloyl-[acyl-carrier protein] methyl ester esterase: CDV25_06435.
GTP <=> 2,5-Diamino-6-(5-phospho-D-ribosylamino)pyrimidin-4(3H)-one. GTP + 4 H2O <=> Formate + 2,5-Diamino-6-(5-phospho-D-ribosylamino)pyrimidin-4(3H)-one + 2 Orthophosphate (R00425, EC 3.5.4.25). Catalysed by GTP cyclohydrolase II: ribA (CDV25_05430).
2,5-Diamino-6-(5-phospho-D-ribosylamino)pyrimidin-4(3H)-one <=> 5-Amino-6-(5'-phosphoribosylamino)uracil. 2,5-Diamino-6-(5-phospho-D-ribosylamino)pyrimidin-4(3H)-one + H2O <=> 5-Amino-6-(5'-phosphoribosylamino)uracil + Ammonia (R03459, EC 3.5.4.26). Catalysed by diaminohydroxyphosphoribosylaminopyrimidine deaminase / 5-amino-6-(5-phosphoribosylamino)uracil reductase: ribD (CDV25_05195).
5-Amino-6-(5'-phosphoribosylamino)uracil <=> 5-Amino-6-(5'-phospho-D-ribitylamino)uracil. 5-Amino-6-(5'-phospho-D-ribitylamino)uracil + NADP+ <=> 5-Amino-6-(5'-phosphoribosylamino)uracil + NADPH + H+ (R03458, EC 1.1.1.193). Catalysed by diaminohydroxyphosphoribosylaminopyrimidine deaminase / 5-amino-6-(5-phosphoribosylamino)uracil reductase: ribD.
Riboflavin <=> FMN. ATP + Riboflavin <=> ADP + FMN (R00549, EC 2.7.1.26). Catalysed by riboflavin kinase / FMN adenylyltransferase: CDV25_02760.
FMN <=> FAD. ATP + FMN <=> Diphosphate + FAD (R00161, EC 2.7.7.2). Catalysed by riboflavin kinase / FMN adenylyltransferase: CDV25_02760.
Aminoimidazole ribotide <=> 4-Amino-2-methyl-5-(phosphooxymethyl)pyrimidine. Aminoimidazole ribotide + S-Adenosyl-L-methionine <=> 4-Amino-2-methyl-5-(phosphooxymethyl)pyrimidine + 5'-Deoxyadenosine + L-Methionine + Formate + CO (R03472, EC 4.1.99.17). Catalysed by phosphomethylpyrimidine synthase: CDV25_01600.
4-Hydroxy-3-polyprenylbenzoate <=> 2-Polyprenylphenol. 2-Polyprenylphenol + CO2 <=> 4-Hydroxy-3-polyprenylbenzoate (R04985, EC 4.1.1.98). Catalysed by 4-hydroxy-3-polyprenylbenzoate decarboxylase: CDV25_05390.
Quinolinate <=> Nicotinate D-ribonucleotide. Nicotinate D-ribonucleotide + Diphosphate + CO2 <=> Quinolinate + 5-Phospho-alpha-D-ribose 1-diphosphate (R03348, EC 2.4.2.19). Catalysed by nicotinate-nucleotide pyrophosphorylase (carboxylating): CDV25_01585.
Deamino-NAD+ <=> NAD+. ATP + Deamino-NAD+ + Ammonia <=> AMP + Diphosphate + NAD+ (R00189, EC 6.3.1.5). Catalysed by NAD+ synthase: CDV25_06005.
L-Leucine <=> 4-Methyl-2-oxopentanoate. L-Leucine + 2-Oxoglutarate <=> 4-Methyl-2-oxopentanoate + L-Glutamate (R01090, EC 2.6.1.42). Catalysed by branched-chain amino acid aminotransferase: CDV25_09770.
Oxaloacetate <=> L-Aspartate. L-Aspartate + 2-Oxoglutarate <=> Oxaloacetate + L-Glutamate (R00355, EC 2.6.1.1). Catalysed by aspartate aminotransferase: CDV25_02840.
N-Acetyl-L-glutamate <=> N-Acetyl-L-glutamate 5-phosphate. ATP + N-Acetyl-L-glutamate <=> ADP + N-Acetyl-L-glutamate 5-phosphate (R02649, EC 2.7.2.8). Catalysed by acetylglutamate kinase: argB (CDV25_07045).
Anthraniloyl-CoA <=> 2-Methylquinolin-4-ol. Anthraniloyl-CoA + 2 Malonyl-CoA <=> 2-Methylquinolin-4-ol + 3 CO2 + 3 CoA (R12049, EC 2.3.1.-). Catalysed by acyl carrier protein: acpP (CDV25_03385).
Indoleglycerol phosphate <=> Indole. Indoleglycerol phosphate <=> Indole + D-Glyceraldehyde 3-phosphate (R02340, EC 4.2.1.20). Catalysed by tryptophan synthase alpha chain: trpA; tryptophan synthase beta chain: trpB.
Pantetheine 4'-phosphate <=> Dephospho-CoA. ATP + Pantetheine 4'-phosphate <=> Diphosphate + Dephospho-CoA (R03035, EC 2.7.7.3). Catalysed by pantetheine-phosphate adenylyltransferase: CDV25_01050.
3-Dehydroquinate <=> 3-Dehydroshikimate. 3-Dehydroquinate <=> 3-Dehydroshikimate + H2O (R03084, EC 4.2.1.10). Catalysed by 3-dehydroquinate dehydratase II: aroQ (CDV25_05240).
Shikimate 3-phosphate <=> 5-O-(1-Carboxyvinyl)-3-phosphoshikimate. Phosphoenolpyruvate + Shikimate 3-phosphate <=> Orthophosphate + 5-O-(1-Carboxyvinyl)-3-phosphoshikimate (R03460, EC 2.5.1.19). Catalysed by 3-phosphoshikimate 1-carboxyvinyltransferase: aroA (CDV25_08260).
5-O-(1-Carboxyvinyl)-3-phosphoshikimate <=> Chorismate. 5-O-(1-Carboxyvinyl)-3-phosphoshikimate <=> Chorismate + Orthophosphate (R01714, EC 4.2.3.5). Catalysed by chorismate synthase: CDV25_01890.
O-Phospho-4-hydroxy-L-threonine <=> 2-Amino-3-oxo-4-phosphonooxybutyrate. O-Phospho-4-hydroxy-L-threonine + NAD+ <=> 2-Amino-3-oxo-4-phosphonooxybutyrate + NADH + H+ (R05681, EC 1.1.1.262). Catalysed by 4-hydroxythreonine-4-phosphate dehydrogenase: pdxA (CDV25_09790).
2-Amino-3-oxo-4-phosphonooxybutyrate <=> 3-Amino-2-oxopropyl phosphate. 2-Amino-3-oxo-4-phosphonooxybutyrate <=> 3-Amino-2-oxopropyl phosphate + CO2 (R07406, EC 1.1.1.262). Catalysed by 4-hydroxythreonine-4-phosphate dehydrogenase: pdxA.
N-Carbamoyl-L-aspartate <=> (S)-Dihydroorotate. (S)-Dihydroorotate + H2O <=> N-Carbamoyl-L-aspartate (R01993, EC 3.5.2.3). Catalysed by dihydroorotase: pyrC (CDV25_01045).
Orotidine 5'-phosphate <=> UMP. Orotidine 5'-phosphate <=> UMP + CO2 (R00965, EC 4.1.1.23). Catalysed by orotidine-5'-phosphate decarboxylase: pyrF (CDV25_08755).
S-Adenosyl-L-homocysteine <=> S-Ribosyl-L-homocysteine. S-Adenosyl-L-homocysteine + H2O <=> S-Ribosyl-L-homocysteine + Adenine (R00194, EC 3.2.2.9). Catalysed by adenosylhomocysteine/aminodeoxyfutalosine nucleosidase: CDV25_07535.
S-Ribosyl-L-homocysteine <=> L-Homocysteine. S-Ribosyl-L-homocysteine <=> (S)-4,5-Dihydroxypentane-2,3-dione + L-Homocysteine (R01291, EC 4.4.1.21). Catalysed by S-ribosylhomocysteine lyase: CDV25_05365.
L-Cystathionine <=> L-Cysteine. L-Cystathionine + H2O <=> L-Cysteine + Ammonia + 2-Oxobutanoate (R01001, EC 4.4.1.1). Catalysed by cystathionine gamma-lyase: CDV25_08730.
dTMP <=> dTDP. ATP + dTMP <=> ADP + dTDP (R02094, EC 2.7.4.9). Catalysed by dTMP kinase: CDV25_01055.
Cyclic dehypoxanthine futalosine <=> 1,4-Dihydroxy-6-naphthoate. Cyclic dehypoxanthine futalosine <=> 1,4-Dihydroxy-6-naphthoate + Glycerone (R08589, EC 4.1.99.29). Catalysed by 5,8-dihydroxy-2-naphthoate synthase: CDV25_00435.
(2R)-3-Sulfolactate <=> 3-Sulfopyruvate. (2R)-3-Sulfolactate + NAD+ <=> 3-Sulfopyruvate + NADH + H+ (R07136, EC 1.1.1.37). Catalysed by malate dehydrogenase: CDV25_02115.
Sedoheptulose 7-phosphate <=> D-glycero-beta-D-manno-Heptose 7-phosphate (R05645, EC 5.3.1.28). Catalysed by D-sedoheptulose 7-phosphate isomerase: gmhA (CDV25_06695).
ADP-D-glycero-beta-D-manno-heptose <=> ADP-L-glycero-beta-D-manno-heptose (R05176, EC 5.1.3.20). Catalysed by ADP-L-glycero-D-manno-heptose 6-epimerase: rfaD (CDV25_07480).
L-Tyrosine <=> 3-(4-Hydroxyphenyl)pyruvate. L-Tyrosine + 2-Oxoglutarate <=> 3-(4-Hydroxyphenyl)pyruvate + L-Glutamate (R00734, EC 2.6.1.1). Catalysed by aspartate aminotransferase: CDV25_02840.
3-Oxopropanoate <=> Acetyl-CoA. 3-Oxopropanoate + CoA + NAD+ <=> Acetyl-CoA + CO2 + NADH + H+ (R00705, EC 1.2.1.18, 1.2.1.27). Catalysed by malonate-semialdehyde dehydrogenase (acetylating) / methylmalonate-semialdehyde dehydrogenase: mmsA (CDV25_06525).
3-Oxopropanoate <=> Acetyl-CoA. 3-Oxopropanoate + CoA + NADP+ <=> Acetyl-CoA + CO2 + NADPH + H+ (R00706, EC 1.2.1.18). Catalysed by malonate-semialdehyde dehydrogenase (acetylating) / methylmalonate-semialdehyde dehydrogenase: mmsA.
O-Phospho-L-homoserine <=> L-Threonine. O-Phospho-L-homoserine + H2O <=> L-Threonine + Orthophosphate (R01466, EC 4.2.3.1). Catalysed by threonine synthase: CDV25_09740.
